One subsystem of Lactobacillus backii strain TMW 1.1991 (Tjmoutinho/Lactobacillus), a genome-scale metabolic model of Loigolactobacillus backii: 15 reactions and 4 genes.
The model file names no subsystems; reactions are grouped by the subsystem or pathway that their identifiers have in BiGG, VMH, KEGG or MetaCyc, so a group may be only a fragment of its pathway.

1. Coproporphyrinogen:oxygen oxidoreductase(decarboxylating), EC 1.3.3.3
   O2 + 2 H+ + CoproporphyrinogenIII ⇌ 2 H2O + 2 CO2 + ProtoporphyrinogenIX  (cytosol)
   Genes: 375175_._21_._peg_._998

2. cobyrinate:L-glutamine amido-ligase (ADP-forming), EC 6.3.5.11
   2 H2O + 2 ATP + 2 L-Glutamine + Cobyrinate ⇌ 2 ADP + 2 Phosphate + 2 L-Glutamate + 2 H+ + Cob(II)yrinate diamide  (cytosol)
   Genes: 375175_._21_._peg_._97

3. L-Glutamate:tRNA(Glu) ligase (AMP-forming), EC 6.1.1.17, 6.1.1.24
   ATP + L-Glutamate + tRNA-Glu → PPi + AMP + H+ + L-Glutamyl-tRNA-Glu  (cytosol)
   Genes: 375175_._21_._peg_._332

4. protoheme ferro-lyase (protoporphyrin-forming), EC 4.99.1.1
   Protoporphyrin + Fe2+ ⇌ Heme + 2 H+  (cytosol)
   Genes: 375175_._21_._peg_._2135

5. Nicotinate-nucleotide:dimethylbenzimidazole phospho-D-ribosyltransferase, EC 2.4.2.21
   Nicotinate ribonucleotide + Dimethylbenzimidazole → H+ + Niacin + alpha-Ribazole 5'-phosphate  (cytosol)

6. alpha-ribazole 5-phosphate phosphatase, EC 3.1.3.73
   H2O + alpha-Ribazole 5'-phosphate → Phosphate + alpha-Ribazole  (cytosol)

7. Adenosylcobalamin 5'-phosphate synthase, EC 2.7.8.26
   alpha-Ribazole + Adenosylcobinamide-GDP → H+ + GMP + Calomide  (cytosol)

8. Protoporphyrinogen-IX:oxygen oxidoreductase, EC 1.3.3.4
   6 H2O + 2 Protoporphyrin → 3 O2 + 2 ProtoporphyrinogenIX  (cytosol)

9. ATP:cobinamide Cobeta-adenosyltransferase, EC 2.5.1.17
   ATP + H+ + Cobinamide → Triphosphate + Adenosyl cobinamide  (cytosol)

10. Adenosyl cobinamide kinase, EC 2.7.1.156
   ATP + Adenosyl cobinamide → ADP + H+ + Adenosyl cobinamide phosphate  (cytosol)

11. Adenosyl cobinamide phosphate guanyltransferase, EC 2.7.7.62
   GTP + Adenosyl cobinamide phosphate → PPi + H+ + Adenosylcobinamide-GDP  (cytosol)

12. Uroporphyrinogen-III carboxy-lyase, EC 4.1.1.37
   4 CO2 + CoproporphyrinogenIII → 4 H+ + UroporphyrinogenIII  (cytosol)

13. S-Adenosyl-L-methionine:uroporphyrin-III C-methyltransferase, EC 2.1.1.107
   2 S-Adenosyl-L-methionine + UroporphyrinogenIII → 2 S-Adenosyl-homocysteine + H+ + Precorrin 2  (cytosol)

14. S-Adenosyl-L-methionine:uroporphyrin-III C-methyltransferase, EC 1.3.1.76
   NAD + Precorrin 2 → NADH + 2 H+ + Sirohydrochlorin  (cytosol)

15. S-Adenosyl-L-methionine:uroporphyrin-III C-methyltransferase, EC 4.99.1.4
   Sirohydrochlorin + Fe2+ → 2 H+ + Siroheme  (cytosol)

Genes: 375175_._21_._peg_._332, 375175_._21_._peg_._998, 375175_._21_._peg_._97, 375175_._21_._peg_._2135

Subsystem: Porphyrin and chlorophyll metabolism